Degradation of aromatic compounds - Intestinibacter bartlettii
KEGG pathway ibr01220
Organism: Intestinibacter bartlettii (Prokaryotes > Bacteria > Clostridia > Intestinibacter)
Genes are placed on KEGG's reference pathway by orthology. The organism may not use every step.
Only part of this genome's gene assignments is listed here.
Class: Pathway map

Microorganisms are known to be capable of degrading diverse chemical substances including man-made chemicals in the environment that are mostly aromatic compounds. This diagram illustrates combination patterns of reaction modules for biodegradation of aromatic compounds, consisting of three main types of ring dihydroxylation modules, followed by meta- or ortho-cleavage modules, together with an optional preprocessing module for converting methyl group to carboxyl group on the aromatic ring.

## Reactions
* Acetaldehyde => Acetyl-CoA. Acetaldehyde + CoA + NAD+ <=> Acetyl-CoA + NADH + H+ (R00228, EC 1.2.1.10). Catalysed by acetaldehyde dehydrogenase / alcohol dehydrogenase: adhE (NQ514_04280).
* Phenol => 4-Hydroxybenzoate. 4-Hydroxybenzoate <=> Phenol + CO2 (R01238, EC 4.1.1.61). Catalysed by flavin prenyltransferase: NQ514_04165.
* 1-Hydroxymethylnaphthalene => 1-Naphthaldehyde. 1-Hydroxymethylnaphthalene + NAD+ <=> 1-Naphthaldehyde + NADH + H+ (R06917, EC 1.1.1.1). Catalysed by acetaldehyde dehydrogenase / alcohol dehydrogenase: adhE.
* (2-Naphthyl)methanol => 2-Naphthaldehyde. (2-Naphthyl)methanol + NAD+ <=> 2-Naphthaldehyde + NADH + H+ (R06927, EC 1.1.1.1). Catalysed by acetaldehyde dehydrogenase / alcohol dehydrogenase: adhE.
